YL31 (AGStecher/OMM12-Resource): Entner-Doudoroff shunt
Organism: Flavonifractor plautii
5 reactions and 4 genes.

1. 6-Phospho-D-gluconate hydro-lyase(2-dehydro-3-deoxy-6-phospho-D-gluconate-forming), EC 4.2.1.12
   6-Phospho-D-gluconate -> H2O + 2-Keto-3-deoxy-6-phosphogluconate  (cytosol)
   Genes: QQR04694_1 or QQR06714_1

2. 2-dehydro-3-deoxy-D-gluconate-6-phosphate D-glyceraldehyde-3-phosphate-lyase, EC 4.1.2.55, 4.1.2.14
   2-Keto-3-deoxy-6-phosphogluconate <-> Pyruvate + Glyceraldehyde3-phosphate  (cytosol)
   Genes: QQR04675_1

3. 2-dehydro-3-deoxy-D-galactonate-6-phosphate D-glyceraldehyde-3-phosphate-lyase (pyruvate-forming), EC 4.1.2.55, 4.1.2.14
   2-Dehydro-3-deoxy-D-galactonate 6-phosphate <-> Pyruvate + Glyceraldehyde3-phosphate  (cytosol)
   Genes: QQR04675_1

4. D-4-Hydroxy-2-oxoglutarate glyoxylate-lyase, EC 4.1.2.55, 4.1.2.14
   (2R)-2-hydroxy-4-oxopentanedioate <-> Pyruvate + Glyoxalate  (cytosol)
   Genes: QQR06753_1

5. 6-Phospho-D-gluconate hydro-lyase(2-dehydro-3-deoxy-6-phospho-D-gluconate-forming), EC 4.2.1.12
   6-Phospho-D-gluconate -> H2O + 2-Dehydro-3-deoxy-D-galactonate 6-phosphate  (cytosol)
   Genes: QQR04694_1 or QQR06714_1

Genes: QQR04675_1, QQR04694_1, QQR06714_1, QQR06753_1